AGORA2 Helicobacter pylori Hp M6: Pentose and glucuronate interconversions
Organism: Helicobacter pylori Hp M6
6 reactions and 7 genes.
Reactions are grouped by the subsystem they have in other AGORA2 strains.

1. L-arabinose isomerase, EC 5.3.1.4
   L-arabinose <=> L-Ribulose  (cytoplasm)
   Genes: AYS15_RS01710
   MetaNetX MNXR5440

2. 2-dehydro-3-deoxygluconokinase, EC 2.7.1.178, 2.7.1.45
   2-Dehydro-3-deoxy-D-gluconate + ATP => 2-Dehydro-3-deoxy-D-gluconate 6-phosphate + ADP + H+  (cytoplasm)
   Genes: AYS15_RS05550

3. D ribose aldose ketose isomerase
   D-ribose <=> D-ribulose  (cytoplasm)
   Genes: AYS15_RS07370
   MetaNetX MNXR71594

4. D-Galactono-1,4-lactone hydroxyacylhydrolase
   gamma-D-Galactonolactone + H2O <=> D-Galactonate + H+  (cytoplasm)
   Genes: WP_000174026.1

5. L-ribulose-5-phosphate 3-epimerase
   L-Ribulose 5-phosphate <=> L-Xylulose 5-phosphate  (cytoplasm)
   Genes: 992122.3.237_38.peg
   MetaNetX MNXR5347

6. xylose isomerase, EC 5.3.1.5
   aldehydo-D-xylose <=> D-xylulose  (cytoplasm)
   Genes: AYS15_RS06770 or WP_000957660.1
   MetaNetX MNXR93714

Genes: AYS15_RS01710, AYS15_RS05550, AYS15_RS07370, WP_000174026.1, 992122.3.237_38.peg, AYS15_RS06770, WP_000957660.1